Coenzymes and prosthetic groups in Bacillus persicus B48 IBRC M 10115 DSM 25386 CECT 8001
Subsystem of EMBL GEMs Bacillus persicus B48 IBRC M 10115 DSM 25386 CECT 8001, a genome-scale metabolic model of Bacillus persicus B48 IBRC M 10115 DSM 25386 CECT 8001. It holds 4 reactions and 3 genes.
The model file names no subsystems; reactions are grouped by the subsystem or pathway that their identifiers have in BiGG, VMH, KEGG or MetaCyc, so a group may be only a fragment of its pathway.

- Dethiobiotin + 2 Sulfur → Biotin + H+ + Hydrogen sulfide in the cytosol. Biotin synthase (EC 2.8.1.6), no gene assigned.
- 2 S-Adenosyl-L-methionine + Uroporphyrinogen III → 2 S-Adenosyl-L-homocysteine + 2 H+ + Dihydrosirohydrochlorin in the cytosol. Uroporphyrinogen methyltransferase (EC 2.1.1.107), encoded by WP_090740576.1 or WP_090750175.1.
- NAD+ + Dihydrosirohydrochlorin → H+ + NADH + Sirohydrochlorin in the cytosol. Sirohydrochlorin dehydrogenase  NAD (EC 1.3.1.76), no gene assigned.
- Fe2+ + Sirohydrochlorin → 2 H+ + Siroheme in the cytosol. Sirohydrochlorin ferrochetalase (EC 4.99.1.4), encoded by WP_090749148.1.